102611.3 (emmamglass/PATHGENN): Monoterpenoid biosynthesis
Organism: Helicobacter pylori J166
3 reactions and 1 gene.
The model file names no subsystems; reactions are grouped by the subsystem or pathway that their identifiers have in BiGG, VMH, KEGG or MetaCyc, so a group may be only a fragment of its pathway.

reaction | equation | compartment | EC | gene rule | PMID
(-)-Limonene,NADPH:oxygen oxidoreductase (6-hydroxylating) | Limonene + NADPH + O2 + H+ -> (-)-trans-Carveol + H2O + NADP | cytosol | 1.14.13.48 | ag:AAC25032 | -
Carveol Dehydrogenase | NADP + (-)-trans-Carveol <-> Carvol + NADPH + H+ | cytosol | 1.1.1.243 | ag:AAC25032 | -
(-)-Limonene,NADPH:oxygen oxidoreductase (7-hydroxylating) | NADPH + O2 + H+ + Limonene -> Perillyl alcohol + H2O + NADP | cytosol | 1.14.13.49 | ag:AAC25032 | -